AGORA2 Escherichia coli EC1738: Others
Organism: Escherichia coli EC1738
6 reactions and 8 genes.

reaction | equation | compartment | EC | gene rule | PMID
CRNCDH: Carnityl-CoA dehydratse | L-Carnitinyl-CoA <=> crotonobetainyl-CoA + H2O | cytosol | 4.2.1.149 | ECEC1738_RS23865 or WP_001303785.1 | -
DHBS: 2,3-dihydroxybenzoate adenylate synthase | 2,3-Dihydroxybenzoate + ATP + H+ => (2,3-Dihydroxybenzoyl)adenylate + Diphosphate | cytosol | 2.7.7.58 | ECEC1738_RS00490 | -
PARGIH: Protein arginine iminohydrolase | L-Arginyl-Protein + H2O + H+ <=> Ammonium + Protein L-citrulline | cytosol | - | ECEC1738_RS21155 | -
PRODTHLOX: NADPH protein-disulfide oxidoreductase | NADP+ + Protein dithiol <=> H+ + NADPH + Protein disulfide | cytosol | - | ECEC1738_RS01330 | -
TPRDPCOAS: triphosphoribosyl-dephospho-CoA synthase | ATP + Dephospho-CoA + H+ <=> Adenine + 2-(5-triphosphoribosyl)-3-dephospho-CoA | cytosol | - | ECEC1738_RS09335 or WP_001295473.1 | -
TRDOXOX: Peptide-methionine thioredoxin-disulfide S-oxidoreductase | H2O + Peptide-L-methionine + Oxidized thioredoxin <=> Peptide-L-methionine (R)-S-oxide + Reduced thioredoxin | cytosol | - | ECEC1738_RS13550 | -

Genes: ECEC1738_RS23865, WP_001303785.1, ECEC1738_RS00490, ECEC1738_RS21155, ECEC1738_RS01330, ECEC1738_RS09335, WP_001295473.1, ECEC1738_RS13550